Cardiolipin Biosynthesis CL(18:1(9Z)/22:6(4Z,7Z,10Z,13Z,16Z,19Z)/20:5(5Z,8Z,11Z,14Z,17Z)/14:0) (SMP0216371)

Organism: Homo sapiens
Category: Metabolite Pathway / Metabolic

Summary
Cardiolipin (CL) is an important component of the inner mitochondrial membrane where it constitutes about 20% of the total lipid composition. It is essential for the optimal function of numerous enzymes that are involved in mitochondrial energy metabolism (Wikipedia). Cardiolipin biosynthesis occurs mainly in the mitochondria, but there also exists an alternative synthesis route for CDP-diacylglycerol that takes place in the endoplasmic reticulum. This second route may supplement this pathway. All membrane-localized enzymes are coloured dark green in the image. First, dihydroxyacetone phosphate (or glycerone phosphate) from glycolysis is used by the cytosolic enzyme glycerol-3-phosphate dehydrogenase [NAD(+)] to synthesize sn-glycerol 3-phosphate. Second, the mitochondrial outer membrane enzyme glycerol-3-phosphate acyltransferase esterifies an acyl-group to the sn-1 position of sn-glycerol 3-phosphate to form 1-acyl-sn-glycerol 3-phosphate (lysophosphatidic acid or LPA). Third, the enzyme 1-acyl-sn-glycerol-3-phosphate acyltransferase converts LPA into phosphatidic acid (PA or 1,2-diacyl-sn-glycerol 3-phosphate) by esterifying an acyl-group to the sn-2 position of the glycerol backbone. PA is then transferred to the inner mitochondrial membrane to continue cardiolipin synthesis. Fourth, magnesium-dependent phosphatidate cytidylyltransferase catalyzes the conversion of PA into CDP-diacylglycerol. Fifth, CDP-diacylglycerol--glycerol-3-phosphate 3-phosphatidyltransferase synthesizes phosphatidylglycerophosphate (PGP). Sixth, phosphatidylglycerophosphatase and protein-tyrosine phosphatase dephosphorylates PGP to form phosphatidylglycerol (PG). Last, cardiolipin synthase catalyzes the synthesis of cardiolipin by transferring a phosphatidyl group from a second CDP-diacylglycerol to PG. It requires a divalent metal cation cofactor.

Proteins
Glycerol-3-phosphate dehydrogenase [NAD(+)], cytoplasmic (GPD1, P21695); 1-Acyl-sn-glycerol-3-phosphate acyltransferase epsilon (AGPAT5, Q9NUQ2); Phosphatidate cytidylyltransferase 2 (CDS2, O95674); CDP-diacylglycerol--glycerol-3-phosphate 3-phosphatidyltransferase, mitochondrial (PGS1, Q32NB8); Phosphatidylglycerophosphatase and protein-tyrosine phosphatase 1 (PTPMT1, Q8WUK0); Cardiolipin synthase (CRLS1, Q9UJA2); Glycerol-3-phosphate acyltransferase

Genes in the diagram
GPAM

Metabolites
CDP-DG(18:1(9Z)/22:6(4Z,7Z,10Z,13Z,16Z,19Z)); Coenzyme A; Cytidine monophosphate; Cytidine triphosphate; Dihydroxyacetone phosphate; Docosahexaenoyl-CoA; Glycerol 3-phosphate; Hydrogen Ion; LysoPA(18:1(9Z)/0:0); NAD; NADH; Oleoyl-CoA; PA(18:1(9Z)/22:6(4Z,7Z,10Z,13Z,16Z,19Z)); PG(16:0/16:0); PGP(18:1(9Z)/22:6(4Z,7Z,10Z,13Z,16Z,19Z)); Phosphate; Pyrophosphate; Water

Reactions among these elements
1. Dihydroxyacetone phosphate + NADH => Glycerol 3-phosphate + NAD; catalysed by Glycerol-3-phosphate dehydrogenase [NAD(+)], cytoplasmic (GPD1)
2. Oleoyl-CoA + Glycerol 3-phosphate => Coenzyme A + LysoPA(18:1(9Z)/0:0); catalysed by Glycerol-3-phosphate acyltransferase (GPAM), glycerol-3-phosphate acyltransferase
3. LysoPA(18:1(9Z)/0:0) + Docosahexaenoyl-CoA => PA(18:1(9Z)/22:6(4Z,7Z,10Z,13Z,16Z,19Z)) + Coenzyme A; catalysed by 1-Acyl-sn-glycerol-3-phosphate acyltransferase epsilon (AGPAT5)
4. Cytidine triphosphate + PA(18:1(9Z)/22:6(4Z,7Z,10Z,13Z,16Z,19Z)) => Pyrophosphate + CDP-DG(18:1(9Z)/22:6(4Z,7Z,10Z,13Z,16Z,19Z)); catalysed by Phosphatidate cytidylyltransferase 2 (CDS2)
5. CDP-DG(18:1(9Z)/22:6(4Z,7Z,10Z,13Z,16Z,19Z)) + Glycerol 3-phosphate => PGP(18:1(9Z)/22:6(4Z,7Z,10Z,13Z,16Z,19Z)) + Cytidine monophosphate; catalysed by CDP-diacylglycerol--glycerol-3-phosphate 3-phosphatidyltransferase, mitochondrial (PGS1)

References
PMID 16678169, PMID 21173190, PMID 22409430, PMID 18238778, PMID 24549054, PMID 7772607, PMID 14702039, PMID 17974005